One subsystem of AGORA2 Escherichia coli 96 0427, a genome-scale metabolic model of Escherichia coli 96 0427, version 2.01: 4 reactions and 8 genes.

reaction | equation | compartment | EC | gene rule | PMID
geranyl-diphosphate diphosphate-lyase [(3R)-linalool-forming] | Geranyl diphosphate + H2O <-> (3R)-Linalool + Diphosphate | cytosol | - | WP_000424181.1 or BB96_RS19320 | -
geranial:NAD+ oxidoreductase | H2O + NAD+ + trans-Citral <-> Geranic acid + 2 H+ + NADH | cytosol | - | BB96_RS05105 or WP_000799956.1 | -
3-hydroxy-5-methylhex-4-enoyl-CoA:NAD+ oxidoreductase | 3-Hydroxy-5-methylhex-4-enoyl-CoA + NAD+ <-> 5-Methyl-3-oxo-4-hexenoyl-CoA + H+ + NADH | cytosol | - | BB96_RS10295 or BB96_RS02750 | -
3-hydroxy-3-(4-methylpent-3-en-1-yl)glutaryl-CoA acetate-lyase | 3-Hydroxy-3-(4-methylpent-3-en-1-yl)glutaryl-CoA <-> 7-Methyl-3-oxo-6-octenoyl-CoA + Acetate | cytosol | - | BB96_RS05980 or WP_000224714.1 | -

Genes: WP_000424181.1, BB96_RS19320, BB96_RS05105, WP_000799956.1, BB96_RS10295, BB96_RS02750, BB96_RS05980, WP_000224714.1

Subsystem: Geraniol degradation